One subsystem of AGORA2 Vibrio parahaemolyticus AN 5034, a genome-scale metabolic model of Vibrio parahaemolyticus AN 5034, version 2.01: 3 reactions and 4 genes.

- ATP + Dimethylallyl diphosphate + H+ ⇌ Isopentenyladenosine-5-triphosphate + Diphosphate in the cytosol. 2-Isopentenyl-diphosphate:ATP delta2-isopentenyltransferase, encoded by VIPARAN5034_RS14615 or WP_005481601.1.
- O-Acetyl-L-serine + trans-Zeatin ⇌ Acetate + H+ + Lupinate in the cytosol. O-Acetyl-L-serine acetate-lyase (adding N6-substituted adenine), encoded by WP_005463529.1 or WP_005457114.1.
- ADP + Dimethylallyl diphosphate + H+ ⇌ Isopnetenyladenosine-5-diphosphate + Diphosphate in the cytosol. 2-Isopentenyl-diphosphate:ADP delta2-isopentenyltransferase, encoded by VIPARAN5034_RS14615 or WP_005481601.1.

Subsystem: Zeatin biosynthesis